One subsystem of AGORA2 Edwardsiella tarda C07 087, a genome-scale metabolic model of Edwardsiella tarda C07 087, version 2.01: 8 reactions and 17 genes.

1. Alanyl Aminopeptidase (Cys-Gly), EC 3.4.11.1, 3.4.11.2, 3.4.11.23, 3.4.13.-, 3.4.13.18
   L-cysteinylglycine + H2O => L-cysteine + Glycine  (cytosol)
   Genes: ETAC_RS03630 or ETAC_RS14800 or ETAC_RS05945 or ETAC_RS03900 or ETAC_RS13520 or ETAC_RS06475 or WP_015460741.1
   Rhea 28786; KEGG R00899; MetaNetX MNXR95828

2. Gamma-Glutamylcysteine Synthetase, EC 6.3.2.2
   ATP + L-cysteine + L-glutamate => ADP + gamma-L-Glutamyl-L-cysteine + H+ + phosphate  (cytosol)
   Genes: ETAC_RS13770 or WP_015462233.1
   Rhea 13288; KEGG R00894; MetaNetX MNXR100074

3. Glutathione Synthetase, EC 6.3.2.3
   ATP + gamma-L-Glutamyl-L-cysteine + Glycine => ADP + Reduced glutathione + H+ + phosphate  (cytosol)
   Genes: ETAC_RS01225
   Rhea 13560; KEGG R00497; MetaNetX MNXR100450

4. glutathione:NADP+ oxidoreductase (CoA-acylating)
   CoA + Reduced glutathione + NADP+ <=> CoA-glutathione + NADPH  (cytosol)
   Genes: ETAC_RS05040

5. glutathione disulfide reductase, EC 1.8.1.7
   2 Reduced glutathione + NADP+ <=> Oxidized glutathione + H+ + NADPH  (cytosol)
   Genes: ETAC_RS16130
   MetaNetX MNXR2826

6. (5-L-Glutamyl)-L-Amino-Acid 5-Glutamyltransferase (Cyclizing), EC 2.3.2.4
   gamma-L-Glutamyl-L-cysteine => 5-oxoprolinate + L-cysteine  (cytosol)
   Genes: L1P05_RS01885 [WP_012847254.1]
   KEGG R02743; MetaNetX MNXR105350

7. 5-Oxoproline Amidohydrolase (ATP-Hydrolysing) (Ir), EC 3.5.2.9
   5-oxoprolinate + ATP + 2 H2O => ADP + L-glutamate + H+ + phosphate  (cytosol)
   Genes: ETAC_RS14300 or speB [WP_012849784.1]
   MetaNetX MNXR33124

8. trypanothione:hydroperoxide oxidoreductase
   N1,N8-Bis(glutathionyl)spermidine + Hydroperoxide <=> H2O + ROH + Trypanothione disulfide  (cytosol)
   Genes: bcp [WP_015461166.1] or L1P05_RS04685 [WP_012847820.1]

Genes: ETAC_RS03630, ETAC_RS14800, ETAC_RS05945, ETAC_RS03900, ETAC_RS13520, ETAC_RS06475, WP_015460741.1, ETAC_RS05040, ETAC_RS13770, WP_015462233.1, ETAC_RS16130, ETAC_RS01225, ETAC_RS14300, speB, bcp, L1P05_RS04685, L1P05_RS01885

Subsystem: Glutathione metabolism